Methane metabolism in Burkholderia pseudomallei (strain K96243)
Subsystem of Path2Models BMID000000140700, a genome-scale metabolic model of Burkholderia pseudomallei (strain K96243). It holds 29 reactions and 85 genes.
The model assigns no subsystems; reactions are grouped by the KEGG pathway of their KEGG reaction, so a group may be only a fragment of its pathway. Arrows are two-way because the pipeline did not curate directions.

1. D-fructose-1,6-bisphosphate D-glyceraldehyde-3-phosphate-lyase (glycerone-phosphate-forming), EC 4.1.2.13
   D-fructofuranose 1,6-bisphosphate(4-) <=> D-glyceraldehyde 3-phosphate + glycerone phosphate  (intracellular)
   Genes: BPSL0798 or MetaCyc_GJNI_4987_MONOMER or MetaCyc_GJNI_5566_MONOMER or MetaCyc_GJNI_614_MONOMER or MetaCyc_GJNI_812_MONOMER

2. ATP:glycerone phosphotransferase, EC 2.7.1.29
   H(+) + ADP + glycerone phosphate <=> ATP + glycerone  (intracellular)
   Genes: BPSL1613 or BPSS0260 or BPSS0261 or MetaCyc_GJNI_1650_MONOMER

3. ATP:D-fructose-6-phosphate 1-phosphotransferase, EC 2.7.1.11
   H(+) + D-fructofuranose 1,6-bisphosphate(4-) + ADP <=> ATP + beta-D-fructofuranose 6-phosphate(2-)  (intracellular)
   Genes: BPSS1957 or BPSL2547 or MetaCyc_GJNI_5533_MONOMER

4. D-Fructose-1,6-bisphosphate 1-phosphohydrolase, EC 3.1.3.11
   H2O + D-fructofuranose 1,6-bisphosphate(4-) <=> beta-D-fructofuranose 6-phosphate(2-) + phosphate  (intracellular)
   Genes: BPSL2547 or BPSS1957 or MetaCyc_GJNI_2613_MONOMER

5. 3-Phosphoserine:2-oxoglutarate aminotransferase, EC 2.6.1.52
   2-oxoglutarate + O-phospho-L-serine <=> 3-phospho-hydroxypyruvate + L-glutamate  (intracellular)
   Genes: BPSL2219 or BPSL2519 or MetaCyc_GJNI_2270_MONOMER or MetaCyc_GJNI_2584_MONOMER

6. 3-Phospho-D-glycerate:NAD+ 2-oxidoreductase, EC 1.1.1.95
   H(+) + NADH(2-) + 3-phospho-hydroxypyruvate <=> 3-phospho-D-glycerate + NAD(+)  (intracellular)
   Genes: BPSL0116 or BPSL1250 or MetaCyc_GJNI_1274_MONOMER

7. 2-Phospho-D-glycerate 2,3-phosphomutase, EC 5.4.2.1, 5.4.2.4
   3-phospho-D-glycerate <=> 2-phospho-D-glycerate  (intracellular)
   Genes: BPSL0443 or BPSL1236 or BPSL2902 or MetaCyc_GJNI_5429_MONOMER or MetaCyc_GJNI_1000_MONOMER or MetaCyc_GJNI_1255_MONOMER or MetaCyc_GJNI_2978_MONOMER or MetaCyc_GJNI_450_MONOMER

8. 2-phospho-D-glycerate hydro-lyase (phosphoenolpyruvate-forming), EC 4.2.1.11
   H2O + phosphoenolpyruvate <=> 2-phospho-D-glycerate  (intracellular)
   Genes: BPSL2270 or MetaCyc_GJNI_2323_MONOMER

9. (S)-malate:NAD+ oxidoreductase, EC 1.1.1.299, 1.1.1.37, 1.1.1.38
   H(+) + NADH(2-) + oxaloacetate <=> NAD(+) + (S)-malate  (intracellular)
   Genes: BPSS1722 or MetaCyc_GJNI_5293_MONOMER

10. D-Glycerate:NAD+ 2-oxidoreductase, EC 1.1.1.26, 1.1.1.29, 1.1.1.79, 1.1.1.81
   H(+) + NADH(2-) + 3-hydroxypyruvate <=> D-glycerate + NAD(+)  (intracellular)
   Genes: BPSL0334

11. Formaldehyde:NAD+ oxidoreductase, EC 1.2.1.22, 1.2.1.24, 1.2.1.3, 1.2.1.32, 1.2.1.46, 1.5.1.12
   H2O + formaldehyde + NAD(+) <=> 2 H(+) + NADH(2-) + formate  (intracellular)
   Genes: BPSS0545 or MetaCyc_GJNI_4095_MONOMER

12. Formate:NAD+ oxidoreductase, EC 1.2.1.2
   formate + NAD(+) <=> NADH(2-) + CO(2)  (intracellular)
   Genes: BPSL2528 or BPSL2529 or BPSL2530 or BPSL2531 or BPSS1665 or BPSS1666 or BPSS1667 or MetaCyc_GJNI_4706_MONOMER or MetaCyc_GJNI_665_MONOMER or MetaCyc_GJNI_2594_MONOMER or MetaCyc_GJNI_2595_MONOMER or MetaCyc_GJNI_2596_MONOMER or MetaCyc_GJNI_2597_MONOMER

13. phosphate:oxaloacetate carboxy-lyase (adding phosphate;phosphoenolpyruvate-forming), EC 4.1.1.31
   H(+) + oxaloacetate + phosphate <=> CO(2) + H2O + phosphoenolpyruvate  (intracellular)
   Genes: BPSL1013 or BPSL1324

14. pyruvate:ferredoxin 2-oxidoreductase (CoA-acetylating), EC 1.2.7.-, 1.2.7.1
   H(+) + CO(2) + reduced ferredoxin + acetyl-CoA(4-) <=> CoA + oxidized ferredoxin + pyruvate  (intracellular)
   Genes: BPSL1907 or BPSL2299 or BPSL2300 or BPSL2301 or BPSS1711 or BPSS2270

15. ATP:pyruvate,water phosphotransferase, EC 2.7.9.2
   H2O + pyruvate + ATP <=> 2 H(+) + AMP + phosphoenolpyruvate + phosphate  (intracellular)
   Genes: BPSL2140 or BPSL0797 or BPSS0128 or MetaCyc_GJNI_2186_MONOMER

16. formate:NADP+ oxidoreductase, EC 1.2.1.2, 1.2.1.43
   formate + NADP(+) <=> CO(2) + NADPH  (intracellular)
   Genes: BPSL2528 or BPSL2529 or BPSL2530 or BPSL2531 or BPSS1665 or BPSS1666 or BPSS1667 or MetaCyc_GJNI_665_MONOMER

17. S-(hydroxymethyl)glutathione dehydrogenase, EC 1.-.-.-, 1.1.1.284
   H(+) + NADH(2-) + S-formylglutathionate(1-) <=> S-(hydroxymethyl)glutathione(1-) + NAD(+)  (intracellular)
   Genes: BPSL0820

18. S-(hydroxymethyl)glutathione synthase, EC 4.4.1.22
   formaldehyde + glutathione <=> S-(hydroxymethyl)glutathione(1-)  (intracellular)

19. methanol:NAD+ oxidoreductase, EC 1.1.1.244
   H(+) + NADH(2-) + formaldehyde <=> methanol + NAD(+)  (intracellular)
   Genes: BPSL0071 or BPSL2865 or BPSS0993 or BPSS2214

20. Methanol:oxygen oxidereductase, EC 1.1.3.13
   hydrogen peroxide + formaldehyde <=> methanol + dioxygen  (intracellular)
   Genes: BPSL0071 or BPSL2865 or BPSS0993 or BPSS2214

21. methanol:ferricytochrome-c oxidoreductase, EC 1.1.2.7
   2 H(+) + 2 ferrocytochrome c + formaldehyde <=> methanol + 2 ferricytochrome c  (intracellular)
   Genes: BPSL0071 or BPSL2865 or BPSS0993 or BPSS2214

22. S-Formylglutathione hydrolase, EC 3.1.2.12
   H2O + S-formylglutathionate(1-) <=> H(+) + formate + glutathione  (intracellular)
   Genes: BPSL0821 or MetaCyc_GJNI_834_MONOMER

23. O-phospho-L-serine phosphohydrolase, EC 3.1.3.2, 3.1.3.26, 3.1.3.3, 3.1.3.8
   H2O + O-phospho-L-serine <=> L-serine + phosphate  (intracellular)
   Genes: BPSL1543 or MetaCyc_GJNI_1581_MONOMER

24. 5,10-Methylenetetrahydrofolate:glycine hydroxymethyltransferase, EC 2.1.2.1
   (6R)-5,10-methylenetetrahydrofolate + H2O + glycine <=> L-serine + (6S)-5,6,7,8-tetrahydrofolate  (intracellular)
   Genes: BPSL2758 or BPSS0547 or BPSL3360 or MetaCyc_GJNI_1750_MONOMER or MetaCyc_GJNI_4097_MONOMER or MetaCyc_GJNI_2831_MONOMER

25. 5,10-methylenetetrahydromethanopterin:glycine hydroxymethyltransferase, EC 2.1.2.-, 2.1.2.1
   H2O + glycine + 5,10-methylenetetrahydromethanopterin(3-) <=> L-serine + 5,6,7,8-tetrahydromethanopterin(3-)  (intracellular)
   Genes: BPSL2758 or BPSS0547

26. L-Serine:glyoxylate aminotransferase, EC 2.6.1.45
   L-serine + glyoxylate <=> glycine + 3-hydroxypyruvate  (intracellular)
   Genes: BPSL2758 or BPSS0547

27. acetyl-CoA:phosphate acetyltransferase, EC 2.3.1.8
   CoA + acetyl phosphate(2-) <=> acetyl-CoA(4-) + phosphate  (intracellular)
   Genes: BPSS1955 or MetaCyc_GJNI_5531_MONOMER

28. Acetate:CoA ligase (AMP-forming), EC 6.2.1.1
   diphosphate(3-) + AMP + acetyl-CoA(4-) <=> CoA + acetate + ATP  (intracellular)
   Genes: BPSL1380 or BPSS0375 or BPSS0618 or BPSS2130 or MetaCyc_GJNI_1413_MONOMER or MetaCyc_GJNI_3915_MONOMER

29. ATP:acetate phosphotransferase, EC 2.7.2.1, 2.7.2.15
   acetyl phosphate(2-) + ADP <=> acetate + ATP  (intracellular)
   Genes: BPSS1956 or MetaCyc_GJNI_5532_MONOMER

Genes: BPSL0798, MetaCyc_GJNI_4987_MONOMER, MetaCyc_GJNI_5566_MONOMER, MetaCyc_GJNI_614_MONOMER, MetaCyc_GJNI_812_MONOMER, BPSL2270, MetaCyc_GJNI_2323_MONOMER, BPSL0443, BPSL1236, BPSL2902, MetaCyc_GJNI_5429_MONOMER, MetaCyc_GJNI_1000_MONOMER, MetaCyc_GJNI_1255_MONOMER, MetaCyc_GJNI_2978_MONOMER, MetaCyc_GJNI_450_MONOMER, BPSS1957, BPSL2547, MetaCyc_GJNI_5533_MONOMER, MetaCyc_GJNI_2613_MONOMER, BPSL1380, BPSS0375, BPSS0618, BPSS2130, MetaCyc_GJNI_1413_MONOMER, MetaCyc_GJNI_3915_MONOMER, BPSS1722, MetaCyc_GJNI_5293_MONOMER, BPSL0116, BPSL1250, MetaCyc_GJNI_1274_MONOMER, BPSL2219, BPSL2519, MetaCyc_GJNI_2270_MONOMER, MetaCyc_GJNI_2584_MONOMER, BPSL1543, MetaCyc_GJNI_1581_MONOMER, BPSL2758, BPSS0547, BPSL3360, MetaCyc_GJNI_1750_MONOMER, MetaCyc_GJNI_4097_MONOMER, MetaCyc_GJNI_2831_MONOMER, BPSL0334, BPSS1955, MetaCyc_GJNI_5531_MONOMER, BPSS1956, MetaCyc_GJNI_5532_MONOMER, BPSL1613, BPSS0260, BPSS0261, MetaCyc_GJNI_1650_MONOMER, BPSL1013, BPSL1324, BPSL2140, BPSL0797, BPSS0128, MetaCyc_GJNI_2186_MONOMER, BPSS0545, MetaCyc_GJNI_4095_MONOMER, BPSL2528, BPSL2529, BPSL2530, BPSL2531, BPSS1665, BPSS1666, BPSS1667, MetaCyc_GJNI_4706_MONOMER, MetaCyc_GJNI_665_MONOMER, MetaCyc_GJNI_2594_MONOMER, MetaCyc_GJNI_2595_MONOMER, MetaCyc_GJNI_2596_MONOMER, MetaCyc_GJNI_2597_MONOMER, BPSL0821, MetaCyc_GJNI_834_MONOMER, BPSL0820, BPSL0071, BPSL2865, BPSS0993, BPSS2214, BPSL1907, BPSL2299, BPSL2300, BPSL2301, BPSS1711, BPSS2270